# Glycerophospholipid metabolism - Klebsiella pneumoniae subsp. pneumoniae KPR0928
KEGG pathway kpq00564
Organism: Klebsiella pneumoniae subsp. pneumoniae KPR0928 (Prokaryotes > Bacteria > Enterobacteria > Klebsiella)
Projected from a reference pathway through KEGG orthologs, so not all of it need apply to this organism.
Class: Metabolism > Lipid metabolism

[Phosphatidylethanolamine (PE) biosynthesis, PA => PS => PE (module M00093, complete in this genome)]
(1) Phosphatidate => CDP-diacylglycerol. CTP + Phosphatidate <=> Diphosphate + CDP-diacylglycerol (R01799, EC 2.7.7.41). Catalysed by phosphatidate cytidylyltransferase: cdsA (KPR0928_04600).
(2) CDP-diacylglycerol => Phosphatidylserine. CDP-diacylglycerol + L-Serine <=> CMP + Phosphatidylserine (R01800, EC 2.7.8.8). Catalysed by CDP-diacylglycerol---serine O-phosphatidyltransferase: pssA (KPR0928_19440).
(3) Phosphatidylserine => Phosphatidylethanolamine. Phosphatidylserine <=> Phosphatidylethanolamine + CO2 (R02055, EC 4.1.1.65). Catalysed by phosphatidylserine decarboxylase: psd (KPR0928_02095).

[Further reactions]
- 1,2-Diacyl-sn-glycerol => Phosphatidate. ATP + 1,2-Diacyl-sn-glycerol <=> ADP + Phosphatidate (R02240, EC 2.7.1.107). Catalysed by diacylglycerol kinase (ATP): KPR0928_01440.
- Phosphatidylcholine => 1-Acyl-sn-glycero-3-phosphocholine. Phosphatidylcholine + H2O <=> 1-Acyl-sn-glycero-3-phosphocholine + Fatty acid (R01315, EC 3.1.1.4). Catalysed by phospholipase A1/A2: KPR0928_00870.
- Phosphatidylcholine => 2-Acyl-sn-glycero-3-phosphocholine. Phosphatidylcholine + H2O <=> 2-Acyl-sn-glycero-3-phosphocholine + Fatty acid (R01316, EC 3.1.1.32). Catalysed by phospholipase A1/A2: KPR0928_00870.
- sn-Glycero-3-phosphocholine => sn-Glycerol 3-phosphate + Choline. sn-Glycero-3-phosphocholine + H2O <=> Choline + sn-Glycerol 3-phosphate (R01030, EC 3.1.4.46). Catalysed by glycerophosphoryl diester phosphodiesterase: glpQ (KPR0928_18135), ugpQ (KPR0928_24225).
- sn-Glycerol 3-phosphate <=> Glycerone phosphate. sn-Glycerol 3-phosphate + NAD+ <=> Glycerone phosphate + NADH + H+ (R00842, EC 1.1.1.94). Catalysed by glycerol-3-phosphate dehydrogenase (NAD(P)+): KPR0928_24965.
- 1-Acyl-sn-glycerol 3-phosphate => Phosphatidate. Phosphatidate + CoA <=> 1-Acyl-sn-glycerol 3-phosphate + Acyl-CoA (R02241, EC 2.3.1.51). Catalysed by 1-acyl-sn-glycerol-3-phosphate acyltransferase: KPR0928_22240.
- sn-Glycerol 3-phosphate <=> Glycerone phosphate. sn-Glycerol 3-phosphate + NADP+ <=> Glycerone phosphate + NADPH + H+ (R00844, EC 1.1.1.94). Catalysed by glycerol-3-phosphate dehydrogenase (NAD(P)+): KPR0928_24965.
- sn-Glycerol 3-phosphate <=> Glycerone phosphate. sn-Glycerol 3-phosphate + FAD <=> Glycerone phosphate + FADH2 (R00848, EC 1.1.5.3). Catalysed by glycerol-3-phosphate dehydrogenase: KPR0928_18145, glpD (KPR0928_24135); glycerol-3-phosphate dehydrogenase subunit B: KPR0928_18150; glycerol-3-phosphate dehydrogenase subunit C: glpC (KPR0928_18155).
- sn-Glycerol 3-phosphate => 1-Acyl-sn-glycerol 3-phosphate. sn-Glycerol 3-phosphate + Acyl-CoA <=> 1-Acyl-sn-glycerol 3-phosphate + CoA (R00851, EC 2.3.1.15). Catalysed by glycerol-3-phosphate O-acyltransferase: KPR0928_01435.
- sn-Glycerol 3-phosphate => 1-Acyl-sn-glycerol 3-phosphate. Acyl phosphate + sn-Glycerol 3-phosphate <=> 1-Acyl-sn-glycerol 3-phosphate + Orthophosphate (R12241, EC 2.3.1.275). Catalysed by acyl phosphate:glycerol-3-phosphate acyltransferase: KPR0928_22380.
- Phosphatidylserine => 2-Acyl-sn-glycero-3-phosphoserine. Phosphatidylserine + H2O <=> 2-Acyl-sn-glycero-3-phosphoserine + Fatty acid (R04034, EC 3.1.1.32). Catalysed by phospholipase A1/A2: KPR0928_00870.
- Ethanolamine <=> Acetaldehyde. Ethanolamine <=> Acetaldehyde + Ammonia (R00749, EC 4.3.1.7). Catalysed by ethanolamine ammonia-lyase large subunit: KPR0928_05150, KPR0928_18830; ethanolamine ammonia-lyase small subunit: KPR0928_05145, KPR0928_18825; ethanolamine utilization protein EutA: eutA (KPR0928_18835).
- Phosphatidylethanolamine => 1-Acyl-sn-glycero-3-phosphoethanolamine. Phosphatidylethanolamine + H2O <=> 1-Acyl-sn-glycero-3-phosphoethanolamine + Fatty acid (R02053, EC 3.1.1.4). Catalysed by phospholipase A1/A2: KPR0928_00870.
- sn-Glycero-3-phosphoethanolamine => Ethanolamine + sn-Glycerol 3-phosphate. sn-Glycero-3-phosphoethanolamine + H2O <=> Ethanolamine + sn-Glycerol 3-phosphate (R01470, EC 3.1.4.46). Catalysed by glycerophosphoryl diester phosphodiesterase: glpQ, ugpQ.
- Phosphatidylethanolamine => 2-Acyl-sn-glycero-3-phosphoethanolamine. Phosphatidylethanolamine + H2O <=> 2-Acyl-sn-glycero-3-phosphoethanolamine + Fatty acid (R02054, EC 3.1.1.32). Catalysed by phospholipase A1/A2: KPR0928_00870.
- 2-Acyl-sn-glycero-3-phosphoethanolamine => Phosphatidylethanolamine. Acyl-[acyl-carrier protein] + 2-Acyl-sn-glycero-3-phosphoethanolamine <=> Acyl-carrier protein + Phosphatidylethanolamine (R04864, EC 2.3.1.40). Catalysed by acyl-[acyl-carrier-protein]-phospholipid O-acyltransferase / long-chain-fatty-acid--[acyl-carrier-protein] ligase: KPR0928_20955.
- CDP-diacylglycerol => Phosphatidate. CDP-diacylglycerol + H2O <=> CMP + Phosphatidate (R01797, EC 3.6.1.26). Catalysed by CDP-diacylglycerol pyrophosphatase: KPR0928_25235.
- CDP-diacylglycerol => Phosphatidylglycerophosphate. CDP-diacylglycerol + sn-Glycerol 3-phosphate <=> CMP + Phosphatidylglycerophosphate (R01801, EC 2.7.8.5). Catalysed by CDP-diacylglycerol---glycerol-3-phosphate 3-phosphatidyltransferase: KPR0928_16795.
- Phosphatidylglycerophosphate => Phosphatidylglycerol. Phosphatidylglycerophosphate + H2O <=> Phosphatidylglycerol + Orthophosphate (R02029, EC 3.1.3.27). Catalysed by phosphatidylglycerophosphatase A: KPR0928_05480; phosphatidylglycerophosphatase B: KPR0928_10970; phosphatidylglycerophosphatase C: KPR0928_19325.
- Phosphatidylglycerol => Cardiolipin. 2 Phosphatidylglycerol <=> Cardiolipin + Glycerol (R07390, EC 2.7.8.-). Catalysed by cardiolipin synthase A/B: KPR0928_08150, cls (KPR0928_15660).

[Other genes on the map]
- KPR0928_00895: lysophospholipase L2 [K01048; EC 3.1.1.5]

[Modules complete in this genome]
- Phosphatidylethanolamine (PE) biosynthesis, PA => PS => PE (M00093)
